output_orthofinder_from_UTI89 (PaulineGHG/aucomana): cob(II)yrinate a,c-diamide biosynthesis II (late cobalt incorporation)
Organism: an organism or community that the file does not name
3 reactions and 3 genes.

1. CobB protein (R341-RXN)
   hydrogenobyrinate + 2 L-glutamine + 2 ATP + 2 H2O → 2 H+ + 2 L-glutamate + hydrogenobyrinate a,c-diamide + 2 ADP + 2 phosphate  (cytosol)
   Genes: SF1124

2. hypothetical protein (UROPORIIIMETHYLTRANSA-RXN)
   S-adenosyl-L-methionine + uroporphyrinogen-III → H+ + S-adenosyl-L-homocysteine + precorrin-1  (cytosol)
   Genes: (SF1432) or (SF3875)

3. hypothetical protein (RXN-8675)
   S-adenosyl-L-methionine + precorrin-1 → S-adenosyl-L-homocysteine + precorrin-2  (cytosol)
   Genes: (SF1432) or (SF3875)